AGORA2 Pantoea agglomerans IG1: Cholesterol metabolism
Organism: Pantoea agglomerans IG1
5 reactions and 6 genes.
Reactions are grouped by the subsystem they have in other AGORA2 strains.

1. Dimethylallyltranstransferase (DMATT), EC 2.5.1.1
   Dimethylallyl diphosphate + Isopentenyl diphosphate -> Geranyl diphosphate + Diphosphate  (cytoplasm)
   Genes: (g.24285.CDS.1519 or g.24285.CDS.2596) and (g.24285.CDS.1519 or g.24285.CDS.2596) and (g.24285.CDS.1519 or g.24285.CDS.4093 or g.24285.CDS.2596) and unknown gene
   Rhea 22411; KEGG R01658; MetaNetX MNXR97512

2. Geranyltranstransferase (GRTT), EC 2.5.1.10
   Geranyl diphosphate + Isopentenyl diphosphate -> Farnesyl diphosphate + Diphosphate  (cytoplasm)
   Genes: (unknown gene and (g.24285.CDS.2596 or g.24285.CDS.1519) and (g.24285.CDS.2596 or g.24285.CDS.1519) and (g.24285.CDS.2596 or g.24285.CDS.1519 or g.24285.CDS.4093)) or g.24285.CDS.2596 or g.24285.CDS.1519
   Rhea 19364; KEGG R02003; MetaNetX MNXR99634

3. Farnesyltranstransferase (FRTT), EC 2.5.1.29
   Farnesyl diphosphate + Isopentenyl diphosphate -> 2-trans,6-trans,10-trans-geranylgeranyl diphosphate(3-) + Diphosphate  (cytoplasm)
   Genes: g.24285.CDS.4093 or g.24285.CDS.1519 or g.24285.CDS.2596 or g.24285.CDS.1171
   MetaNetX MNXR55435

4. Farnesyltranstransferase (Trans, Trans, Cis-Geranylgeranyl Diphosphate-Generating) (FT), EC 2.5.1.-
   Farnesyl diphosphate + Isopentenyl diphosphate -> Diphosphate + trans,trans,cis-Geranylgeranyl diphosphate  (cytoplasm)
   Genes: g.24285.CDS.3049
   MetaNetX MNXR99666

5. (S)-2,3-epoxysqualene synthase (SSQEPXS), EC 5.4.99.7
   lanosterol -> (S)-2,3-epoxysqualene  (cytoplasm)
   Genes: g.24285.CDS.10
   MetaNetX MNXR3256